blankName (JBiaggi/GECKO): Pentose phosphate pathway
Organism: Yarrowia lipolytica CLIB122
12 reactions and 11 genes.

reaction | equation | compartment | EC | gene rule | PMID
332: deoxyribokinase | ATP + 2-deoxy-D-ribose -> H+_p+1 + ADP + 2-deoxy-D-ribose 5-phosphate | cytoplasm | - | YALI0B14927g | -
466: glucose 6-phosphate dehydrogenase | NADP(+) + D-glucose 6-phosphate -> H+_p+1 + NADPH + 6-O-phosphono-D-glucono-1,5-lactone | cytoplasm | - | YALI0E22649g | -
91: 6-phosphogluconolactonase | H2O + 6-O-phosphono-D-glucono-1,5-lactone -> H+_p+1 + 6-phospho-D-gluconate | cytoplasm | - | YALI0C19085g or YALI0E11671g | -
889: phosphogluconate dehydrogenase | NADP(+) + 6-phospho-D-gluconate -> NADPH + CO2 + D-ribulose 5-phosphate | cytoplasm | - | YALI0B15598g | -
982: ribose-5-phosphate isomerase | D-ribulose 5-phosphate <-> ribose-5-phosphate | cytoplasm | - | YALI0B06941g | -
1049: transketolase 1 | ribose-5-phosphate + D-xylulose 5-phosphate <-> glyceraldehyde 3-phosphate + sedoheptulose 7-phosphate | cytoplasm | - | YALI0E06479g | -
1048: transaldolase | glyceraldehyde 3-phosphate + sedoheptulose 7-phosphate <-> D-erythrose 4-phosphate + D-fructose 6-phosphate | cytoplasm | - | YALI0F15587g | -
1050: transketolase 2 | D-erythrose 4-phosphate + D-xylulose 5-phosphate <-> D-fructose 6-phosphate + glyceraldehyde 3-phosphate | cytoplasm | - | YALI0E06479g | -
887: phosphofructokinase (s7p) | ATP + sedoheptulose 7-phosphate -> H+_p+1 + ADP + sedoheptulose 1,7-bisphosphate | cytoplasm | - | YALI0D16357g | -
984: ribulose 5-phosphate 3-epimerase | D-ribulose 5-phosphate <-> D-xylulose 5-phosphate | cytoplasm | - | YALI0C11880g | -
969: ribokinase | ATP + D-ribose -> H+_p+1 + ADP + ribose-5-phosphate | cytoplasm | - | YALI0B14927g | -
iYL0486: ATP:D-Gluconate 6-phosphotransferase | ATP + D-gluconate -> H+_p+1 + ADP + 6-phospho-D-gluconate | cytoplasm | - | YALI0D02321g | -

Genes: YALI0C19085g, YALI0E11671g, YALI0B14927g, YALI0E22649g, YALI0D16357g, YALI0B15598g, YALI0B06941g, YALI0C11880g, YALI0F15587g, YALI0E06479g, YALI0D02321g